Glycolysis / Gluconeogenesis in an organism or community that the file does not name
Subsystem of Ecoli_WT_BlockedRemoved (lasillje/MSC-Thermo), a genome-scale metabolic model of an organism or community that the file does not name. It holds 18 reactions.
The model file names no subsystems; reactions are grouped by the subsystem or pathway that their identifiers have in BiGG, VMH, KEGG or MetaCyc, so a group may be only a fragment of its pathway.

1. Enolase (ENO), EC 4.2.1.11
   D-Glycerate 2-phosphate ⇌ H2O + Phosphoenolpyruvate  (cytosol)

2. Phosphoenolpyruvate synthase (PPS), EC 2.7.9.2
   ATP C10H12N5O13P3 + H2O + Pyruvate ⇌ AMP C10H12N5O7P + Phosphoenolpyruvate + Phosphate + 2 H+  (cytosol)

3. Pyruvate kinase (PYK), EC 2.7.1.40
   ADP C10H12N5O10P2 + Phosphoenolpyruvate + H+ ⇌ ATP C10H12N5O13P3 + Pyruvate  (cytosol)

4. Pyruvate dehydrogenase (PDH), EC 1.2.1, 1.2.1.51, 1.2.4.1
   CoA + NAD+ + Pyruvate + H2O ⇌ Acetyl-CoA + co2tot + NADH + H+  (cytosol)

5. Phosphoglycerate mutase (PGM), EC 5.4.2.1, 5.4.2.11, 5.4.2.12
   D-Glycerate 2-phosphate ⇌ 3-Phospho-D-glycerate  (cytosol)

6. Phosphoglycerate kinase (PGK), EC 2.7.2.3
   3-Phospho-D-glycerate + ATP C10H12N5O13P3 ⇌ 3-Phospho-D-glyceroyl phosphate + ADP C10H12N5O10P2  (cytosol)

7. Glyceraldehyde-3-phosphate dehydrogenase (GAPD), EC 1.2.1.12, 1.2.1.59
   Glyceraldehyde 3-phosphate + NAD+ + Phosphate ⇌ 3-Phospho-D-glyceroyl phosphate + NADH + H+  (cytosol)

8. Fructose 6-phosphate aldolase (F6PA), EC 4.1.2
   D-Fructose 6-phosphate ⇌ Dihydroxyacetone + Glyceraldehyde 3-phosphate  (cytosol)

9. Fructose-bisphosphate aldolase (FBA), EC 4.1.2.13
   D-Fructose 1,6-bisphosphate + 0.125657 H+ ⇌ Dihydroxyacetone phosphate + Glyceraldehyde 3-phosphate  (cytosol)

10. Triose-phosphate isomerase (TPI), EC 5.3.1.1
   Dihydroxyacetone phosphate ⇌ Glyceraldehyde 3-phosphate  (cytosol)

11. Fructose-bisphosphatase (FBP), EC 3.1.3.11
   D-Fructose 1,6-bisphosphate + H2O + 0.125657 H+ ⇌ D-Fructose 6-phosphate + Phosphate  (cytosol)

12. Phosphofructokinase (PFK), EC 2.7.1.11
   ATP C10H12N5O13P3 + D-Fructose 6-phosphate ⇌ ADP C10H12N5O10P2 + D-Fructose 1,6-bisphosphate + 1.12566 H+  (cytosol)

13. Glucose-6-phosphate isomerase (PGI), EC 5.3.1.9
   D-Glucose 6-phosphate ⇌ D-Fructose 6-phosphate  (cytosol)

14. Glucose-1-phosphatase (G1PP), EC 3.1.3.10
   D-Glucose 1-phosphate + H2O ⇌ glc-D + Phosphate  (cytosol)

15. Hexokinase (D-glucose:ATP) (HEX1), EC 2.7.1.1, 2.7.1.2
   ATP C10H12N5O13P3 + glc-D ⇌ ADP C10H12N5O10P2 + D-Glucose 6-phosphate + H+  (cytosol)

16. Glycogen phosphorylase (GLCP)
   Glycogen C6H10O5 + 4 Phosphate ⇌ 4 D-Glucose 1-phosphate + H2O  (cytosol)

17. Glucose-1-phosphate adenylyltransferase (GLGC), EC 2.7.7.27
   ATP C10H12N5O13P3 + D-Glucose 1-phosphate + 0.11054 H+ ⇌ ADPglucose C16H23N5O15P2 + Diphosphate  (cytosol)

18. Glycogen synthase (ADPGlc) (GLCS1), EC 2.4.1.21
   4 ADPglucose C16H23N5O15P2 + H2O ⇌ 4 ADP C10H12N5O10P2 + Glycogen C6H10O5 + 4 H+  (cytosol)